iCN718 strain model 509173.8: Pantothenate and CoA biosynthesis
Organism: Acinetobacter baumannii strain 509173.8
11 reactions and 10 genes.

reaction | equation | compartment | EC | gene rule | PMID
ACLS: Acetolactate synthase | H+ + 2 Pyruvate => (S)-2-Acetolactate + CO2 | cytosol | 2.2.1.6 | ABAYE2836 or (ABAYE3239 and ABAYE3240) | -
MOHMT: 3-methyl-2-oxobutanoate hydroxymethyltransferase | 3-Methyl-2-oxobutanoate + H2O + 5,10-Methylenetetrahydrofolate => 2-Dehydropantoate + 5,6,7,8-Tetrahydrofolate | cytosol | 2.1.2.11 | ABAYE3175 | -
DPR: 2-dehydropantoate 2-reductase | 2-Dehydropantoate + H+ + Nicotinamide adenine dinucleotide phosphate - reduced => Nicotinamide adenine dinucleotide phosphate + (R)-Pantoate | cytosol | 1.1.1.169 | ABAYE3238 | -
PBAL: Pantoate---beta-alanine ligase | Beta-Alanine + ATP C10H12N5O13P3 + (R)-Pantoate => AMP C10H12N5O7P + 2 H+ + (R)-Pantothenate + Diphosphate | cytosol | 6.3.2.1 | ABAYE3174 | -
PNTK: Pantothenate kinase | ATP C10H12N5O13P3 + (R)-Pantothenate => D-4'-Phosphopantothenate + ADP C10H12N5O10P2 + H+ | cytosol | 2.7.1.33 | ABAYE3016 | -
PPNCL2: Phosphopantothenate-cysteine ligase | D-4'-Phosphopantothenate + CTP C9H12N3O14P3 + L-Cysteine => N-((R)-4-Phosphopantothenoyl)-L-cysteine + CMP C9H12N3O8P + H+ + Diphosphate | cytosol | 6.3.2.5 | ABAYE0524 | -
PPCDC: Phosphopantothenoylcysteine decarboxylase | N-((R)-4-Phosphopantothenoyl)-L-cysteine + H+ => CO2 + Pantetheine 4'-phosphate | cytosol | 4.1.1.36 | ABAYE0524 | -
PTPATi: Pantetheine-phosphate adenylyltransferase | ATP C10H12N5O13P3 + H+ + Pantetheine 4'-phosphate => Dephospho-CoA + Diphosphate | cytosol | 2.7.7.3 | ABAYE2969 | -
DPCOAK: Dephospho-CoA kinase | ATP C10H12N5O13P3 + Dephospho-CoA => ADP C10H12N5O10P2 + Coenzyme A + H+ | cytosol | 2.7.1.24 | ABAYE3447 | -
APCPT: ATP:pantothenoyl-L-cysteine 4'-phosphotransferase | ATP C10H12N5O13P3 + N-Pantothenoylcysteine => N-((R)-4-Phosphopantothenoyl)-L-cysteine + ADP C10H12N5O10P2 + H+ | cytosol | 2.7.1.33 | ABAYE3016 | -
APNPT: ATP:pantetheine 4'-phosphotransferase | ATP C10H12N5O13P3 + Pantetheine => ADP C10H12N5O10P2 + H+ + Pantetheine 4'-phosphate | cytosol | 2.7.1.33, 2.7.1.34 | ABAYE3016 | -

Genes: ABAYE2836, ABAYE3239, ABAYE3240, ABAYE3175, ABAYE3238, ABAYE3174, ABAYE3016, ABAYE0524, ABAYE2969, ABAYE3447